Glycolysis / Gluconeogenesis in Lacticaseibacillus rhamnosus
Subsystem of Lactobacillus rhamnosus strain LRB (Tjmoutinho/Lactobacillus), a genome-scale metabolic model of Lacticaseibacillus rhamnosus. It holds 23 reactions and 38 genes.
The model file names no subsystems; reactions are grouped by the subsystem or pathway that their identifiers have in BiGG, VMH, KEGG or MetaCyc, so a group may be only a fragment of its pathway.

1. ATP:oxaloacetate carboxy-lyase (transphosphorylating;phosphoenolpyruvate-forming), EC 4.1.1.49
   ATP + Oxaloacetate => ADP + CO2 + Phosphoenolpyruvate  (cytosol)
   Genes: 47715_._206_._peg_._1646

2. ITP:oxaloacetate carboxy-lyase (adding ITP; phosphoenolpyruvate-forming), EC 4.1.1.32
   Oxaloacetate + ITP <=> CO2 + Phosphoenolpyruvate + IDP  (cytosol)
   Genes: 47715_._206_._peg_._1419 or 47715_._206_._peg_._1420

3. ATP:pyruvate 2-O-phosphotransferase, EC 2.7.1.40
   ATP + Pyruvate <=> ADP + Phosphoenolpyruvate + H+  (cytosol)
   Genes: 47715_._206_._peg_._1091

4. 2-phospho-D-glycerate hydro-lyase (phosphoenolpyruvate-forming), EC 4.2.1.11
   2-Phospho-D-glycerate <=> H2O + Phosphoenolpyruvate  (cytosol)
   Genes: 47715_._206_._peg_._612

5. Salicin 6-phosphate glucohydrolase, EC 3.2.1.86
   H2O + Salicin-6P => beta-D-Glucose 6-phosphate + Saligenin  (cytosol)
   Genes: (47715_._206_._peg_._1989 or 47715_._206_._peg_._1990 or 47715_._206_._peg_._2493 or 47715_._206_._peg_._2907 or 47715_._206_._peg_._2983 or 47715_._206_._peg_._744 or 47715_._206_._peg_._745) or (47715_._206_._peg_._1989 or 47715_._206_._peg_._1990 or 47715_._206_._peg_._2493 or 47715_._206_._peg_._2907 or 47715_._206_._peg_._2983 or 47715_._206_._peg_._744 or 47715_._206_._peg_._745)

6. beta-D-Glucose 6-phosphate ketol-isomerase, EC 5.3.1.9
   beta-D-Glucose 6-phosphate <=> D-fructose-6-phosphate  (cytosol)
   Genes: 47715_._206_._peg_._768 or 47715_._206_._peg_._834

7. ATP:beta-D-glucose 6-phosphotransferase, EC 2.7.1.1, 2.7.1.2
   ATP + beta-D-Glucose <=> ADP + H+ + beta-D-Glucose 6-phosphate  (cytosol)
   Genes: 47715_._206_._peg_._1458

8. alpha-D-Glucose 6-phosphate ketol-isomerase, EC 5.1.3.15, 5.3.1.9
   D-glucose-6-phosphate <=> beta-D-Glucose 6-phosphate  (cytosol)
   Genes: 47715_._206_._peg_._768 or 47715_._206_._peg_._834

9. D-Glyceraldehyde-3-phosphate:NAD+ oxidoreductase(phosphorylating), EC 1.2.1.12, 1.2.1.59
   NAD + Phosphate + Glyceraldehyde3-phosphate <=> NADH + H+ + 1,3-Bisphospho-D-glycerate  (cytosol)
   Genes: 47715_._206_._peg_._609

10. ATP:3-phospho-D-glycerate 1-phosphotransferase, EC 2.7.2.3
   ATP + 3-Phosphoglycerate <=> ADP + 1,3-Bisphospho-D-glycerate  (cytosol)
   Genes: 47715_._206_._peg_._610

11. 3-phospho-D-glycerate 1,2-phosphomutase, EC 5.4.2.1, 5.4.2.4
   H+ + 1,3-Bisphospho-D-glycerate <=> DPG  (cytosol)
   Genes: 47715_._206_._peg_._595

12. GTP:oxaloacetate carboxy-lyase (adding GTP;phosphoenolpyruvate-forming), EC 4.1.1.32
   Oxaloacetate + GTP => CO2 + GDP + Phosphoenolpyruvate  (cytosol)
   Genes: 47715_._206_._peg_._1419 or 47715_._206_._peg_._1420

13. (S)-Lactate:NAD+ oxidoreductase, EC 1.1.1.27
   NAD + L-Lactate <=> NADH + Pyruvate + H+  (cytosol)
   Genes: (47715_._206_._peg_._1035 or 47715_._206_._peg_._2335 or 47715_._206_._peg_._2405 or 47715_._206_._peg_._274) or (47715_._206_._peg_._1035 or 47715_._206_._peg_._2335 or 47715_._206_._peg_._2405 or 47715_._206_._peg_._274)

14. pyruvate:thiamin diphosphate acetaldehydetransferase (decarboxylating), EC 1.2.4.1, 2.2.1.6, 4.1.1.1
   Pyruvate + TPP + H+ => CO2 + 2-Hydroxyethyl-ThPP  (cytosol)
   Genes: 47715_._206_._peg_._1666 or (47715_._206_._peg_._1031 and 47715_._206_._peg_._1032)

15. 2-(alpha-Hydroxyethyl)thiamine diphosphate:lipoamide, EC 1.2.4.1
   Lipoamide + 2-Hydroxyethyl-ThPP <=> TPP + S-Acetyldihydrolipoamide  (cytosol)
   Genes: 47715_._206_._peg_._1031 and 47715_._206_._peg_._1032

16. acetyl-CoA:enzyme N6-(dihydrolipoyl)lysine S-acetyltransferase, EC 2.3.1.12
   Acetyl-CoA + Dihydrolipoamide <=> CoA + S-Acetyldihydrolipoamide  (cytosol)
   Genes: 47715_._206_._peg_._1033

17. D-glyceraldehyde-3-phosphate aldose-ketose-isomerase, EC 5.3.1.1
   Glyceraldehyde3-phosphate <=> Glycerone-phosphate  (cytosol)
   Genes: 47715_._206_._peg_._3092 or 47715_._206_._peg_._611

18. D-Glucose-1-phosphate:D-glucose-1-phosphate 6-phosphotransferase, EC 2.7.1.41
   2 H+ + 2 Glucose-1-phosphate <=> D-Glucose + alpha-D-glucose-1,6-biphosphate  (cytosol)
   Genes: 47715_._206_._peg_._2863 or 47715_._206_._peg_._2870

19. D-glucose 1-epimerase, EC 5.1.3.3
   D-Glucose <=> beta-D-Glucose  (cytosol)
   Genes: 47715_._206_._peg_._1611 or 47715_._206_._peg_._329

20. Arbutin 6-phosphate glucohydrolase, EC 3.2.1.86
   H2O + Arbutin-6P => Quinol + beta-D-Glucose 6-phosphate  (cytosol)
   Genes: (47715_._206_._peg_._1989 or 47715_._206_._peg_._1990 or 47715_._206_._peg_._2493 or 47715_._206_._peg_._2907 or 47715_._206_._peg_._2983 or 47715_._206_._peg_._744 or 47715_._206_._peg_._745) or (47715_._206_._peg_._1989 or 47715_._206_._peg_._1990 or 47715_._206_._peg_._2493 or 47715_._206_._peg_._2907 or 47715_._206_._peg_._2983 or 47715_._206_._peg_._744 or 47715_._206_._peg_._745)

21. 2-Phospho-D-glycerate 2,3-phosphomutase, EC 5.4.2.1, 5.4.2.11, 5.4.2.12
   2-Phospho-D-glycerate <=> 3-Phosphoglycerate  (cytosol)
   Genes: 47715_._206_._peg_._1934 or 47715_._206_._peg_._2163

22. Ethanol:NAD+ oxidoreductase, EC 1.1.1.1, 1.1.1.71
   NAD + Ethanol <=> NADH + H+ + Acetaldehyde  (cytosol)
   Genes: (47715_._206_._peg_._2514 or 47715_._206_._peg_._436 or 47715_._206_._peg_._437) or (47715_._206_._peg_._2514 or 47715_._206_._peg_._436 or 47715_._206_._peg_._437)

23. alpha-D-Glucose 1-phosphate 1,6-phosphomutase, EC 5.4.2.2, 5.4.2.5
   Glucose-1-phosphate <=> D-glucose-6-phosphate  (cytosol)
   Genes: 47715_._206_._peg_._623